A KEGG organism pathway
Organism: Aliarcobacter butzleri 7h1h (Prokaryotes > Bacteria > Campylobacterota > Aliarcobacter)
Genes are placed on KEGG's reference pathway by orthology. The organism may not use every step.

## Genes
  A7H1H_0883: short-chain dehydrogenase/reductase [K00076; EC 1.1.1.159]

The pathway described above: Secondary bile acid biosynthesis - Aliarcobacter butzleri 7h1h
KEGG pathway abl00121
Class: Metabolism > Lipid metabolism
